Butanoate metabolism in Bacteroides rodentium
Subsystem of . (ModelSEED/MicrobiomeNotebooks), a genome-scale metabolic model of Bacteroides rodentium. It holds 4 reactions and 8 genes.
The model file names no subsystems; reactions are grouped by the subsystem or pathway that their identifiers have in BiGG, VMH, KEGG or MetaCyc, so a group may be only a fragment of its pathway.

- NADH + H+ + Butanal => NAD + n-Butanol in the cytosol. rxn02527 (EC 1.1.1.-), encoded by JCDIFE_19035.
- ATP + CoA + Acetoacetate => PPi + AMP + H+ + Acetoacetyl-CoA in the cytosol. Acetoacetate:CoA ligase (AMP-forming) (EC 6.2.1.16), encoded by JCDIFE_00050 or JCDIFE_02655 or JCDIFE_03260 or JCDIFE_13025 or JCDIFE_15990.
- Phosphate + Butyryl-CoA => CoA + Butanoylphosphate in the cytosol. butanoyl-CoA:phosphate butanoyltransferase (EC 2.3.1.19), encoded by JCDIFE_02865.
- ADP + Butanoylphosphate => ATP + Butyrate in the cytosol. ATP:butanoate 1-phosphotransferase (EC 2.7.2.7), encoded by JCDIFE_02860.